Pathway: One carbon pool by folate - Methanobacterium formicicum DSM1535
KEGG pathway mfi00670
Organism: Methanobacterium formicicum DSM1535 (Prokaryotes > Archaea > Methanobacteriota > Methanobacterium)
Projected from a reference pathway through KEGG orthologs, so not all of it need apply to this organism.
Only part of this genome's gene assignments is listed here.
Class: Metabolism > Metabolism of cofactors and vitamins

[Reactions]
  Tetrahydrofolate <=> 5,10-Methylenetetrahydrofolate. 5,10-Methylenetetrahydrofolate + Glycine + H2O <=> Tetrahydrofolate + L-Serine (R00945, EC 2.1.2.1). Catalysed by glycine hydroxymethyltransferase: glyA (DSM1535_1234).
  L-Methionine => S-Adenosyl-L-methionine. Orthophosphate + Diphosphate + S-Adenosyl-L-methionine <=> ATP + L-Methionine + H2O (R00177, EC 2.5.1.6). Catalysed by S-adenosylmethionine synthetase: mat (DSM1535_1240).
  5,10-Methylenetetrahydrofolate <=> Dihydrofolate. dUMP + 5,10-Methylenetetrahydrofolate <=> Dihydrofolate + dTMP (R02101, EC 2.1.1.45). Catalysed by thymidylate synthase: thyA (DSM1535_2391).
  Folinic acid => 5,10-Methenyltetrahydrofolate. ATP + Folinic acid + H+ <=> ADP + Orthophosphate + 5,10-Methenyltetrahydrofolate (R02301, EC 6.3.3.2). Catalysed by 5-formyltetrahydrofolate cyclo-ligase: DSM1535_2141.

[Other genes on the map]
  DSM1535_0195: Dihydrolipoyl dehydrogenase [K00382; EC 1.8.1.4]
